A KEGG organism pathway
Organism: Corynebacterium pseudotuberculosis CIP 52.97 (Prokaryotes > Bacteria > Actinomycetota > Corynebacterium)
The steps and any description are KEGG's general ones. This genome's genes are matched to them by orthology.

Genes
rplA (CPCIP5297_01655): large subunit ribosomal protein L1 [K02863]
rplJ (CPCIP5297_01675): large subunit ribosomal protein L10 [K02864]
rplK (CPCIP5297_01650): large subunit ribosomal protein L11 [K02867]
rplN (CPCIP5297_01905): large subunit ribosomal protein L14 [K02874]
rplO (CPCIP5297_02045): large subunit ribosomal protein L15 [K02876]
rplP (CPCIP5297_01870): large subunit ribosomal protein L16 [K02878]
rplQ (CPCIP5297_02140): large subunit ribosomal protein L17 [K02879]
rplR (CPCIP5297_02030): large subunit ribosomal protein L18 [K02881]
rplT (CPCIP5297_04935): large subunit ribosomal protein L20 [K02887]
rplU (CPCIP5297_08095): large subunit ribosomal protein L21 [K02888]
rplV (CPCIP5297_01860): large subunit ribosomal protein L22 [K02890]
rplW (CPCIP5297_01845): large subunit ribosomal protein L23 [K02892]
rplX (CPCIP5297_01910): large subunit ribosomal protein L24 [K02895]
rpmA (CPCIP5297_08090): large subunit ribosomal protein L27 [K02899]
rpmB (CPCIP5297_03445): large subunit ribosomal protein L28 [K02902]
rplC (CPCIP5297_01835): large subunit ribosomal protein L3 [K02906]
rpmD (CPCIP5297_02040): large subunit ribosomal protein L30 [K02907]
CPCIP5297_03450: type B 50S ribosomal protein L31 [K02909]
rpmF (CPCIP5297_03455): large subunit ribosomal protein L32 [K02911]
rpmG (CPCIP5297_03440): large subunit ribosomal protein L33 [K02913]
rpmH (CPCIP5297_10875): large subunit ribosomal protein L34 [K02914]
rpmI (CPCIP5297_04930): large subunit ribosomal protein L35 [K02916]
rpmJ (CPCIP5297_08670): large subunit ribosomal protein L36 [K02919]
rplD (CPCIP5297_01840): large subunit ribosomal protein L4 [K02926]
rplE (CPCIP5297_01915): large subunit ribosomal protein L5 [K02931]
rplF (CPCIP5297_02025): large subunit ribosomal protein L6 [K02933]
rplL (CPCIP5297_01680): large subunit ribosomal protein L7/L12 [K02935]
rplI (CPCIP5297_10490): large subunit ribosomal protein L9 [K02939]
rpsA (CPCIP5297_04875): small subunit ribosomal protein S1 [K02945]
rpsK (CPCIP5297_02125): small subunit ribosomal protein S11 [K02948]
CPCIP5297_01775: 30S ribosomal protein S12 [K02950]
rpsM (CPCIP5297_02120): small subunit ribosomal protein S13 [K02952]
rpsN (CPCIP5297_03435): small subunit ribosomal protein S14 [K02954]
rpsO (CPCIP5297_06585): small subunit ribosomal protein S15 [K02956]
rpsP (CPCIP5297_06870): small subunit ribosomal protein S16 [K02959]
rpsQ (CPCIP5297_01880): small subunit ribosomal protein S17 [K02961]
rpsR (CPCIP5297_03430): small subunit ribosomal protein S18 [K02963]
rpsS (CPCIP5297_01855): small subunit ribosomal protein S19 [K02965]
rpsB (CPCIP5297_06790): small subunit ribosomal protein S2 [K02967]
rpsT (CPCIP5297_08010): 30S ribosomal protein S20 [K02968]
rpsC (CPCIP5297_01865): small subunit ribosomal protein S3 [K02982]
rpsD (CPCIP5297_02130): small subunit ribosomal protein S4 [K02986]
rpsE (CPCIP5297_02035): small subunit ribosomal protein S5 [K02988]
rpsF (CPCIP5297_10500): small subunit ribosomal protein S6 [K02990]
rpsG (CPCIP5297_01780): small subunit ribosomal protein S7 [K02992]
rpsH (CPCIP5297_02020): small subunit ribosomal protein S8 [K02994]
rpsI (CPCIP5297_02195): small subunit ribosomal protein S9 [K02996]

This pathway is Ribosome - Corynebacterium pseudotuberculosis CIP 52.97.
KEGG pathway coi03010
Class: Genetic Information Processing > Translation
